De Novo Triacylglycerol Biosynthesis TG(22:0/13:0/10:0) (SMP0158456, PW160125)

Organism: Bos taurus
Category: Metabolite Pathway / Metabolic
Propagated by homology from SMP0026543

Description
A triglyceride (TG, triacylglycerol, TAG, or triacylglyceride) is an ester derived from glycerol and three fatty acids. Triglycerides are the main constituents of body fat in humans and other animals, as well as vegetable fat. They are also present in the blood to enable the bidirectional transference of adipose fat and blood glucose from the liver, and are a major component of human skin oils. (Wikipedia) De novo biosynthesis of triglycerides is also known as the phosphatidic acid pathway, and it is mainly associated with the liver and adipose tissue. All membrane-localized enzymes are coloured dark green in the image. First, dihydroxyacetone phosphate (or glycerone phosphate) from glycolysis is used by the cytosolic enzyme glycerol-3-phosphate dehydrogenase [NAD(+)] to synthesize sn-glycerol 3-phosphate. Second, the mitochondrial outer membrane enzyme glycerol-3-phosphate acyltransferase esterifies an acyl-group to the sn-1 position of sn-glycerol 3-phosphate to form 1-acyl-sn-glycerol 3-phosphate (lysophosphatidic acid or LPA). The next three steps are localized to the endoplasmic reticulum membrane. The enzyme 1-acyl-sn-glycerol-3-phosphate acyltransferase converts LPA into phosphatidic acid (1,2-diacyl-sn-glycerol 3-phosphate) by esterifying an acyl-group to the sn-2 position of the glycerol backbone. Next, magnesium-dependent phosphatidate phosphatase catalyzes the conversion of phosphatidic acid into diacylglycerol. Last, the enzyme diacylglycerol O-acyltransferase synthesizes triacylglycerol from diacylglycerol and a fatty acyl-CoA.

Reactions among these elements
1. Dihydroxyacetone phosphate + NADH => Glycerol 3-phosphate + NAD; enzyme: Glycerol-3-phosphate dehydrogenase [NAD(+)], cytoplasmic (GPD1)
2. Docosanoyl-CoA + Glycerol 3-phosphate => Coenzyme A + LysoPA(22:0/0:0); enzyme: Glycerol-3-phosphate acyltransferase (GNPAT)
3. LysoPA(22:0/0:0) + Tridecanoyl-CoA => Coenzyme A + PA(22:0/13:0); enzyme: 1-Acyl-sn-glycerol-3-phosphate acyltransferase (AGPAT1)
4. PA(22:0/13:0) + Water => DG(22:0/13:0/0:0) + Phosphate; enzyme: Phosphatidate phosphatase
5. DG(22:0/13:0/0:0) + Decanoyl-CoA => TG(22:0/13:0/10:0) + Coenzyme A; enzyme: Diacylglycerol O-acyltransferase

Proteins
Glycerol-3-phosphate dehydrogenase [NAD(+)], cytoplasmic (GPD1, Q5EA88)

Metabolites
Coenzyme A; Decanoyl-CoA; DG(22:0/13:0/0:0); Dihydroxyacetone phosphate; Docosanoyl-CoA; Glycerol 3-phosphate; Hydrogen Ion; LysoPA(22:0/0:0); NAD; NADH; PA(22:0/13:0); Phosphate; TG(22:0/13:0/10:0); Tridecanoyl-CoA; Water

References
PMID 16305752, PMID 16276094, PMID 11860120, PMID 19393038, PMID 11827942, PMID 12077321